One subsystem of Path2Models BMID000000142392, a genome-scale metabolic model of Borrelia burgdorferi (strain N40): 10 reactions and 9 genes.
The model assigns no subsystems; reactions are grouped by the KEGG pathway of their KEGG reaction, so a group may be only a fragment of its pathway. Arrows are two-way because the pipeline did not curate directions.

reaction | equation | compartment | EC | gene rule | PMID
acetyl-CoA:acetoacetyl-CoA C-acetyltransferase (thioester-hydrolysing, carboxymethyl-forming) | H(+) + CoA + (3S)-3-hydroxy-3-methylglutaryl-CoA(5-) <=> acetoacetyl-CoA(4-) + H2O + acetyl-CoA(4-) | intracellular | 2.3.3.10, 4.1.3.5 | BbuN40_0683 | -
Acetyl-CoA:acetyl-CoA C-acetyltransferase | CoA + acetoacetyl-CoA(4-) <=> 2 acetyl-CoA(4-) | intracellular | 2.3.1.16, 2.3.1.9 | BbuN40_0109 | -
(R)-Mevalonate:NAD+ oxidoreductase (CoA-acetylating) | 2 H(+) + 2 NADH(2-) + (3S)-3-hydroxy-3-methylglutaryl-CoA(5-) <=> CoA + (R)-mevalonate + 2 NAD(+) | intracellular | 1.1.1.88 | BbuN40_0685 | -
ATP:(R)-mevalonate 5-phosphotransferase | H(+) + (R)-5-phosphonatomevalonate(3-) + ADP <=> ATP + (R)-mevalonate | intracellular | 2.7.1.36 | BbuN40_0688 | -
(R)-Mevalonate:NADP+ oxidoreductase (CoA acylating) | 2 H(+) + (3S)-3-hydroxy-3-methylglutaryl-CoA(5-) + 2 NADPH <=> CoA + (R)-mevalonate + 2 NADP(+) | intracellular | 1.1.1.34 | BbuN40_0685 | -
Isopentenyl-diphosphate delta3-delta2-isomerase | Dimethylallyl diphosphate <=> Isopentenyl diphosphate | intracellular | 5.3.3.2 | BbuN40_0684 | -
ATP:(R)-5-diphosphomevalonate carboxy-lyase (adding ATP; isopentenyl-diphosphate-forming) | H(+) + CO(2) + ADP + Isopentenyl diphosphate + phosphate <=> ATP + (R)-Mevalonate-5-diphosphate | intracellular | 4.1.1.33 | BbuN40_0686 | -
ATP:(R)-5-phosphomevalonate phosphotransferase | (R)-Mevalonate-5-diphosphate + ADP <=> H(+) + ATP + (R)-5-phosphonatomevalonate(3-) | intracellular | 2.7.4.2 | BbuN40_0687 | -
(2E,6E)-farnesyl-diphosphate:isopentenyl-diphosphate cistransferase (adding 8 isopentenyl units) | Farnesyl diphosphate + 8 Isopentenyl diphosphate <=> 8 diphosphate(3-) + Undecaprenyl diphosphate | intracellular | 2.5.1.31 | BbuN40_0120 | -
(2E,6E)-farnesyl-diphosphate:isopentenyl-diphosphate farnesyltranstransferase (adding 5 isopentenyl units) | Farnesyl diphosphate + 5 Isopentenyl diphosphate <=> 5 diphosphate(3-) + all-trans-Octaprenyl diphosphate | intracellular | 2.5.1.90 | BbuN40_0314 | -

Genes: BbuN40_0109, BbuN40_0683, BbuN40_0688, BbuN40_0685, BbuN40_0684, BbuN40_0686, BbuN40_0687, BbuN40_0120, BbuN40_0314

Subsystem: Terpenoid backbone biosynthesis